Path2Models BMID000000141713: Carbon fixation pathways in prokaryotes
Organism: Ureaplasma urealyticum serovar 10 (strain ATCC 33699 / Western)
6 reactions and 5 genes.
The model assigns no subsystems; reactions are grouped by the KEGG pathway of their KEGG reaction, so a group may be only a fragment of its pathway. Arrows are two-way because the pipeline did not curate directions.

1. acetyl-CoA:phosphate acetyltransferase, EC 2.3.1.8
   CoA + acetyl phosphate(2-) <-> acetyl-CoA(4-) + phosphate  (intracellular)
   Genes: UUR10_0072

2. ATP:acetate phosphotransferase, EC 2.7.2.1, 2.7.2.15
   acetyl phosphate(2-) + ADP <-> acetate + ATP  (intracellular)
   Genes: UUR10_0541

3. 5,10-methylenetetrahydrofolate:NADP+ oxidoreductase, EC 1.5.1.5
   (6R)-5,10-methylenetetrahydrofolate + NADP(+) <-> (6R)-5,10-methenyltetrahydrofolate + NADPH  (intracellular)
   Genes: UUR10_0344

4. 5,10-Methenyltetrahydrofolate 5-hydrolase (decyclizing), EC 3.5.4.9, 6.3.4.3
   H2O + (6R)-5,10-methenyltetrahydrofolate <-> H(+) + 10-formyltetrahydrofolate(2-)  (intracellular)
   Genes: UUR10_0344

5. Formate:tetrahydrofolate ligase (ADP-forming), EC 3.5.4.9, 6.3.4.3
   ATP + formate + (6S)-5,6,7,8-tetrahydrofolate <-> 10-formyltetrahydrofolate(2-) + ADP + phosphate  (intracellular)
   Genes: UUR10_0215

6. ATP:pyruvate,water phosphotransferase, EC 2.7.9.2
   H2O + pyruvate + ATP <-> 2 H(+) + AMP + phosphoenolpyruvate + phosphate  (intracellular)
   Genes: UUR10_0177